Starch and sucrose metabolism in Lactobacillus delbrueckii subsp. lactis
Subsystem of Lactobacillus delbrueckii subsp. lactis strain CNRZ327 (Tjmoutinho/Lactobacillus), a genome-scale metabolic model of Lactobacillus delbrueckii subsp. lactis. It holds 8 reactions and 9 genes.
The model file names no subsystems; reactions are grouped by the subsystem or pathway that their identifiers have in BiGG, VMH, KEGG or MetaCyc, so a group may be only a fragment of its pathway.

1. alpha,alpha-Trehalose:orthophosphate beta-D-glucosyltransferase, EC 2.4.1.64
   Phosphate + TRHL ⇌ D-Glucose + beta-D-Glucose 1-phosphate  (cytosol)
   Genes: 29397_._12_._peg_._276

2. Maltose:phosphate 1-beta-D-glucosyltransferase, EC 2.4.1.8
   Phosphate + Maltose ⇌ D-Glucose + beta-D-Glucose 1-phosphate  (cytosol)
   Genes: 29397_._12_._peg_._276

3. Maltodextrin glucosidase (maltotriose), EC 2.4.1.8, 3.2.1.20
   H2O + Amylotriose ⇌ D-Glucose + Maltose  (cytosol)
   Genes: 29397_._12_._peg_._274

4. maltose glucohydrolase, EC 3.2.1.20
   H2O + Maltose → 2 D-Glucose  (cytosol)
   Genes: 29397_._12_._peg_._274 or 29397_._12_._peg_._282

5. beta-D-Glucose 1-phosphate 1,6-phosphomutase, EC 5.4.2.6
   beta-D-Glucose 1-phosphate ⇌ beta-D-Glucose 6-phosphate  (cytosol)
   Genes: 29397_._12_._peg_._277 or 29397_._12_._peg_._277

6. Maltose-6'-phosphate 6-phosphoglucohydrolase, EC 3.2.1.122
   H2O + maltose-6-phosphate → D-Glucose + D-glucose-6-phosphate  (cytosol)
   Genes: 29397_._12_._peg_._1843 or 29397_._12_._peg_._1844

7. sucrose:phosphate alpha-D-glucosyltransferase, EC 2.4.1.7
   Phosphate + Sucrose ⇌ D-Fructose + Glucose-1-phosphate  (cytosol)
   Genes: 29397_._12_._peg_._134

8. 3-phospho-D-glyceroyl-phosphate:alpha-D-glucose-1-phosphate 6-phosphotransferase, EC 2.7.1.106
   H+ + Glucose-1-phosphate + 1,3-Bisphospho-D-glycerate ⇌ 3-Phosphoglycerate + alpha-D-glucose-1,6-biphosphate  (cytosol)
   Genes: 29397_._12_._peg_._1794 or 29397_._12_._peg_._953

Genes: 29397_._12_._peg_._274, 29397_._12_._peg_._282, 29397_._12_._peg_._276, 29397_._12_._peg_._1794, 29397_._12_._peg_._953, 29397_._12_._peg_._277, 29397_._12_._peg_._1843, 29397_._12_._peg_._1844, 29397_._12_._peg_._134